m.smithii (franciscozorrilla/Chalmers-iGEM2018): Pentose phosphate pathway
Organism: an organism or community that the file does not name
4 reactions.
The model file names no subsystems; reactions are grouped by the subsystem or pathway that their identifiers have in BiGG, VMH, KEGG or MetaCyc, so a group may be only a fragment of its pathway.

reaction | equation | compartment | EC | gene rule | PMID
r367: ribose 5 phosphate isomerase | D-Ribulose 5-phosphate <-> alpha-D-Ribose 5-phosphate | c_msi | - | - | -
r439: D-arabino-hex-3-ulose-6-phosphate formaldehyde-lyase | D-Ribulose 5-phosphate + Formaldehyde <-> D-arabino-Hex-3-ulose 6-phosphate | c_msi | 4.1.2.43 | - | -
r438: D-arabino-hex-3-ulose-6-phosphate isomerase | D-arabino-Hex-3-ulose 6-phosphate <-> D-Fructose 6-phosphate | c_msi | 5.3.1.27 | - | -
r440: D-Ribose 1,5-phosphomutase | alpha-D-Ribose 1-phosphate <-> D-Ribose 5-phosphate | c_msi | 5.4.2.2 | - | -